Pathway: Valine, leucine and isoleucine biosynthesis - Methanococcus maripaludis C5
KEGG pathway mmq00290
Organism: Methanococcus maripaludis C5 (Prokaryotes > Archaea > Methanobacteriota > Methanococcus)
Derived from the reference map by orthology, which does not show that the pathway is active here.
Class: Metabolism > Amino acid metabolism

## Valine/isoleucine biosynthesis, pyruvate => valine / 2-oxobutanoate => isoleucine (module M00019, complete in this genome)
Step 1: Pyruvate => (S)-2-Acetolactate. (S)-2-Acetolactate + CO2 <=> 2 Pyruvate (R00226, EC 2.2.1.6). Catalysed by acetolactate synthase I/II/III large subunit: MmarC5_0954, MmarC5_1534; acetolactate synthase I/III small subunit: MmarC5_0953.
Step 2: (S)-2-Acetolactate <=> 3-Hydroxy-3-methyl-2-oxobutanoic acid (R05071, EC 1.1.1.86). Catalysed by ketol-acid reductoisomerase: MmarC5_0922.
Step 3: 3-Hydroxy-3-methyl-2-oxobutanoic acid <=> (R)-2,3-Dihydroxy-3-methylbutanoate. (R)-2,3-Dihydroxy-3-methylbutanoate + NADP+ <=> 3-Hydroxy-3-methyl-2-oxobutanoic acid + NADPH + H+ (R04440, EC 1.1.1.86). Catalysed by ketol-acid reductoisomerase: MmarC5_0922.
  Alternative to steps 2-3: (S)-2-Acetolactate => (R)-2,3-Dihydroxy-3-methylbutanoate. (R)-2,3-Dihydroxy-3-methylbutanoate + NADP+ <=> (S)-2-Acetolactate + NADPH + H+ (R04439, EC 1.1.1.86). Catalysed by ketol-acid reductoisomerase: MmarC5_0922.
Step 4: (R)-2,3-Dihydroxy-3-methylbutanoate => 3-Methyl-2-oxobutanoic acid. (R)-2,3-Dihydroxy-3-methylbutanoate <=> 3-Methyl-2-oxobutanoic acid + H2O (R04441, EC 4.2.1.9). Catalysed by dihydroxy-acid dehydratase: MmarC5_1356.
Step 5: 3-Methyl-2-oxobutanoic acid => L-Valine. L-Valine + 2-Oxoglutarate <=> 3-Methyl-2-oxobutanoic acid + L-Glutamate (R01214, EC 2.6.1.42). Catalysed by branched-chain amino acid aminotransferase: MmarC5_1546.
Step 6: New starting compound: 2-Oxobutanoate => (S)-2-Aceto-2-hydroxybutanoate. Pyruvate + 2-Oxobutanoate <=> (S)-2-Aceto-2-hydroxybutanoate + CO2 (R08648, EC 2.2.1.6). Catalysed by acetolactate synthase I/II/III large subunit: MmarC5_0954, MmarC5_1534; acetolactate synthase I/III small subunit: MmarC5_0953.
Step 7: (S)-2-Aceto-2-hydroxybutanoate <=> (R)-3-Hydroxy-3-methyl-2-oxopentanoate (R05069, EC 1.1.1.86). Catalysed by ketol-acid reductoisomerase: MmarC5_0922.
Step 8: (R)-3-Hydroxy-3-methyl-2-oxopentanoate <=> (R)-2,3-Dihydroxy-3-methylpentanoate. (R)-2,3-Dihydroxy-3-methylpentanoate + NADP+ <=> (R)-3-Hydroxy-3-methyl-2-oxopentanoate + NADPH + H+ (R05068, EC 1.1.1.86). Catalysed by ketol-acid reductoisomerase: MmarC5_0922.
Step 9: (R)-2,3-Dihydroxy-3-methylpentanoate => (S)-3-Methyl-2-oxopentanoic acid. (R)-2,3-Dihydroxy-3-methylpentanoate <=> (S)-3-Methyl-2-oxopentanoic acid + H2O (R05070, EC 4.2.1.9). Catalysed by dihydroxy-acid dehydratase: MmarC5_1356.
Step 10: (S)-3-Methyl-2-oxopentanoic acid => L-Isoleucine. L-Isoleucine + 2-Oxoglutarate <=> (S)-3-Methyl-2-oxopentanoic acid + L-Glutamate (R02199, EC 2.6.1.42). Catalysed by branched-chain amino acid aminotransferase: MmarC5_1546.

## Isoleucine biosynthesis, pyruvate => 2-oxobutanoate (module M00535, complete in this genome)
Step 1: Pyruvate => (R)-2-Methylmalate. Acetyl-CoA + Pyruvate + H2O <=> (R)-2-Methylmalate + CoA (R07399, EC 2.3.3.21). Catalysed by (R)-citramalate synthase: MmarC5_0576.
Step 2: (R)-2-Methylmalate => 2-Methylmaleate. (R)-2-Methylmalate <=> 2-Methylmaleate + H2O (R03896, EC 4.2.1.35). Catalysed by 3-isopropylmalate/(R)-2-methylmalate dehydratase large subunit: MmarC5_0436; 3-isopropylmalate/(R)-2-methylmalate dehydratase small subunit: MmarC5_1540.
Step 3: 2-Methylmaleate => D-erythro-3-Methylmalate. 2-Methylmaleate + H2O <=> D-erythro-3-Methylmalate (R03898, EC 4.2.1.35). Catalysed by 3-isopropylmalate/(R)-2-methylmalate dehydratase large subunit: MmarC5_0436; 3-isopropylmalate/(R)-2-methylmalate dehydratase small subunit: MmarC5_1540.
Step 4: D-erythro-3-Methylmalate => 2-Oxobutanoate. 2-Oxobutanoate + CO2 + NADH + H+ <=> D-erythro-3-Methylmalate + NAD+ (R00994, EC 1.1.1.85). Catalysed by 3-isopropylmalate dehydrogenase: MmarC5_1068.

## Leucine biosynthesis, 2-oxoisovalerate => 2-oxoisocaproate (module M00432, complete in this genome)
Step 1: 3-Methyl-2-oxobutanoic acid + Acetyl-CoA => alpha-Isopropylmalate. alpha-Isopropylmalate + CoA <=> Acetyl-CoA + 3-Methyl-2-oxobutanoic acid + H2O (R01213, EC 2.3.3.13). Catalysed by 2-isopropylmalate synthase: MmarC5_0531.
Step 2: alpha-Isopropylmalate <=> (2R,3S)-3-Isopropylmalate. alpha-Isopropylmalate <=> 2-Isopropylmaleate + H2O (R03968, EC 4.2.1.33). Catalysed by 3-isopropylmalate/(R)-2-methylmalate dehydratase large subunit: MmarC5_0436; 3-isopropylmalate/(R)-2-methylmalate dehydratase small subunit: MmarC5_1540. Then: (2R,3S)-3-Isopropylmalate <=> 2-Isopropylmaleate + H2O (R04001, EC 4.2.1.33). Catalysed by 3-isopropylmalate/(R)-2-methylmalate dehydratase large subunit: MmarC5_0436; 3-isopropylmalate/(R)-2-methylmalate dehydratase small subunit: MmarC5_1540.
Step 3: (2R,3S)-3-Isopropylmalate => 4-Methyl-2-oxopentanoate. (2R,3S)-3-Isopropylmalate + NAD+ <=> (2S)-2-Isopropyl-3-oxosuccinate + NADH + H+ (R04426, EC 1.1.1.85). Catalysed by 3-isopropylmalate dehydrogenase: MmarC5_1068. Then: 4-Methyl-2-oxopentanoate + CO2 <=> (2S)-2-Isopropyl-3-oxosuccinate (R01652). Non-enzymatic.

## Further reactions
  3-Methyl-2-oxobutanoic acid <=> L-Valine. L-Valine + Pyruvate <=> 3-Methyl-2-oxobutanoic acid + L-Alanine (R01215, EC 2.6.1.66). Catalysed by alanine-synthesizing transaminase: MmarC5_0182.
  L-Leucine <=> 4-Methyl-2-oxopentanoate. L-Leucine + 2-Oxoglutarate <=> 4-Methyl-2-oxopentanoate + L-Glutamate (R01090, EC 2.6.1.42). Catalysed by branched-chain amino acid aminotransferase: MmarC5_1546.

## Modules complete in this genome
  Valine/isoleucine biosynthesis, pyruvate => valine / 2-oxobutanoate => isoleucine (M00019)
  Isoleucine biosynthesis, pyruvate => 2-oxobutanoate (M00535)
  Leucine biosynthesis, 2-oxoisovalerate => 2-oxoisocaproate (M00432)
